RNA degradation - Capnocytophaga sp. FDAARGOS_737
KEGG pathway capf03018
Organism: Capnocytophaga sp. FDAARGOS_737 (Prokaryotes > Bacteria > Bacteroidota > Capnocytophaga)
The steps and any description are KEGG's general ones. This genome's genes are matched to them by orthology.
Only part of this genome's gene assignments is listed here.
Class: Genetic Information Processing > Folding, sorting and degradation

Genes:
  pfkA (FOC45_08250): 6-phosphofructokinase [K00850; EC 2.7.1.11]
  ppk1 (FOC45_03825): polyphosphate kinase 1 [K00937; EC 2.7.4.1]
  FOC45_02645: polyribonucleotide nucleotidyltransferase [K00962; EC 2.7.7.8]
  FOC45_04275: HD domain-containing protein [K00970; EC 2.7.7.19]
  FOC45_02190: phosphopyruvate hydratase [K01689; EC 4.2.1.11]
  FOC45_05015: transcription termination factor Rho [K03628]
  recQ (FOC45_05500): DNA helicase RecQ [K03654; EC 5.6.2.4]
  FOC45_06075: RecQ family ATP-dependent DNA helicase [K03654; EC 5.6.2.4]
  dnaK (FOC45_07610): molecular chaperone DnaK [K04043]
  groL (FOC45_02080): chaperonin GroEL [K04077; EC 5.6.1.7]
  FOC45_01775: DEAD/DEAH box helicase [K05592; EC 5.6.2.7]
  rnr (FOC45_11710): ribonuclease R [K12573; EC 3.1.13.1]
  rny (FOC45_00850): ribonucrease Y [K18682; EC 3.1.-.-]
